521097.5 (emmamglass/PATHGENN): Carotenoid biosynthesis
Organism: Capnocytophaga ochracea DSM 7271
5 reactions and 1 gene.
The model file names no subsystems; reactions are grouped by the subsystem or pathway that their identifiers have in BiGG, VMH, KEGG or MetaCyc, so a group may be only a fragment of its pathway.
Gene identifiers with a prefix, such as suam:BOO69_19420, appear to be sequence matches in KEGG and can belong to other species.

reaction | equation | compartment | EC | gene rule | PMID
S-Adenosyl-L-Methionine:Demethylspheroidene O-Methyltransferase | S-Adenosyl-L-methionine + 3,4-Dehydrorhodopin <-> Anhydrorhodovibrin + S-Adenosyl-homocysteine + H+ | cytosol | 2.1.1.-, 2.1.1.210 | suam:BOO69_19420 | -
S-Adenosyl-L-Methionine:Demethylspheroidene O-Methyltransferase | Hydroxyspirilloxanthin + S-Adenosyl-L-methionine <-> Spirilloxanthin + S-Adenosyl-homocysteine + H+ | cytosol | 2.1.1.-, 2.1.1.210 | suam:BOO69_19420 | -
S-Adenosyl-L-Methionine:Demethylspheroidene O-Methyltransferase | Rhodopin + S-Adenosyl-L-methionine <-> 3,4-Dihydroanhydrorhodovibrin + S-Adenosyl-homocysteine + H+ | cytosol | 2.1.1.210 | suam:BOO69_19420 | -
S-Adenosyl-L-Methionine:Demethylspheroidene O-Methyltransferase | 3',4'-Dihydrorhodovibrin + S-Adenosyl-L-methionine <-> 3,4,3',4'-Tetrahydrospirilloxanthin + S-Adenosyl-homocysteine + H+ | cytosol | 2.1.1.210 | suam:BOO69_19420 | -
S-Adenosyl-L-Methionine:Demethylspheroidene O-Methyltransferase | Demethylspheroidene + S-Adenosyl-L-methionine <-> Spheroidene + S-Adenosyl-homocysteine + H+ | cytosol | 2.1.1.210 | suam:BOO69_19420 | -